A KEGG organism pathway
Organism: Wolinella succinogenes (Prokaryotes > Bacteria > Campylobacterota > Wolinella) (part 2 of 2)
Projected from a reference pathway through KEGG orthologs, so not all of it need apply to this organism.

Further reactions
Phenylpyruvate <=> L-Phenylalanine. L-Phenylalanine + 2-Oxoglutarate <=> Phenylpyruvate + L-Glutamate (R00694, EC 2.6.1.1, 2.6.1.9). Catalysed by aspartate aminotransferase: ASPB (WS0310); histidinol-phosphate aminotransferase: HISC.
L-Arogenate <=> L-Phenylalanine. L-Arogenate <=> L-Phenylalanine + H2O + CO2 (R00691, EC 4.2.1.51). Catalysed by chorismate mutase / prephenate dehydratase: PHEA.
trans,trans-Farnesyl diphosphate <=> di-trans,poly-cis-Undecaprenyl diphosphate. trans,trans-Farnesyl diphosphate + 8 Isopentenyl diphosphate <=> di-trans,poly-cis-Undecaprenyl diphosphate + 8 Diphosphate (R06447, EC 2.5.1.31). Catalysed by undecaprenyl diphosphate synthase: UPPS (WS2058).
trans,trans-Farnesyl diphosphate <=> all-trans-Octaprenyl diphosphate. trans,trans-Farnesyl diphosphate + 5 Isopentenyl diphosphate <=> all-trans-Octaprenyl diphosphate + 5 Diphosphate (R09248, EC 2.5.1.90). Catalysed by octaprenyl-diphosphate synthase: WS1582.
Acyl-carrier protein + Malonyl-CoA <=> Malonyl-[acyl-carrier protein]. Malonyl-CoA + Acyl-carrier protein <=> CoA + Malonyl-[acyl-carrier protein] (R01626, EC 2.3.1.39). Catalysed by [acyl-carrier-protein] S-malonyltransferase: WS0527.
Acetyl-CoA <=> Malonyl-CoA. ATP + Acetyl-CoA + HCO3- <=> ADP + Orthophosphate + Malonyl-CoA (R00742, EC 6.4.1.2). Catalysed by acetyl-CoA carboxylase, biotin carboxylase subunit: WS1074; acetyl-CoA carboxylase carboxyl transferase subunit alpha: ACCA (WS0628); acetyl-CoA carboxylase carboxyl transferase subunit beta: ACCD (WS0157); acetyl-CoA carboxylase biotin carboxyl carrier protein: ACCB (WS1072).
Acetate <=> Acetyl-CoA. ATP + Acetate + CoA <=> AMP + Diphosphate + Acetyl-CoA (R00235, EC 6.2.1.1). Catalysed by acetyl-CoA synthetase: ACS (WS0595).
Malonyl-CoA <=> Dodecanoyl-[acyl-carrier protein]. Malonyl-CoA + Acetyl-CoA <=> Dodecanoyl-[acyl-carrier protein] (R11671). Catalysed by 3-oxoacyl-[acyl-carrier protein] reductase: FABG (WS0631); enoyl-[acyl-carrier protein] reductase I: FABI (WS0423); [acyl-carrier-protein] S-malonyltransferase: WS0527.
L-Aspartate <=> Oxaloacetate. L-Aspartate + 2-Oxoglutarate <=> Oxaloacetate + L-Glutamate (R00355, EC 2.6.1.1). Catalysed by aspartate aminotransferase: ASPB.
Pyruvate <=> Phosphoenolpyruvate. ATP + Pyruvate + H2O <=> AMP + Phosphoenolpyruvate + Orthophosphate (R00199, EC 2.7.9.2). Catalysed by pyruvate, water dikinase: WS0826.
Pyruvate <=> Acetyl-CoA. 2 Reduced ferredoxin + Acetyl-CoA + CO2 + 2 H+ <=> 2 Oxidized ferredoxin + Pyruvate + CoA (R01196, EC 1.2.7.1, 1.2.7.11). Catalysed by pyruvate ferredoxin oxidoreductase alpha subunit: WS2130; pyruvate ferredoxin oxidoreductase beta subunit: WS2128; pyruvate ferredoxin oxidoreductase delta subunit: WS2131; pyruvate ferredoxin oxidoreductase gamma subunit: WS2132; 2-oxoglutarate/2-oxoacid ferredoxin oxidoreductase subunit alpha: WS1068; 2-oxoglutarate/2-oxoacid ferredoxin oxidoreductase subunit beta: WS1069.
4-Coumarate <=> 4-Hydroxystyrene. 4-Coumarate <=> 4-Hydroxystyrene + CO2 (R02952, EC 4.1.1.102). Catalysed by flavin prenyltransferase: WS0611.
L-Tyrosine <=> 3-(4-Hydroxyphenyl)pyruvate. L-Tyrosine + 2-Oxoglutarate <=> 3-(4-Hydroxyphenyl)pyruvate + L-Glutamate (R00734, EC 2.6.1.1, 2.6.1.9). Catalysed by aspartate aminotransferase: ASPB; histidinol-phosphate aminotransferase: HISC.
Dimethylallyl diphosphate <=> tRNA containing 6-isopentenyladenosine. Dimethylallyl diphosphate + tRNA adenine <=> Diphosphate + tRNA containing 6-isopentenyladenosine (R01122, EC 2.5.1.75). Catalysed by tRNA dimethylallyltransferase: miaA (WS1976).
Dimethylallyl diphosphate <=> 1-Hydroxy-2-methyl-2-butenyl 4-diphosphate. Dimethylallyl diphosphate + 2 Oxidized ferredoxin + H2O <=> 1-Hydroxy-2-methyl-2-butenyl 4-diphosphate + 2 Reduced ferredoxin + 2 H+ (R08210, EC 1.17.7.4). Catalysed by 4-hydroxy-3-methylbut-2-en-1-yl diphosphate reductase: WS1310.
Chorismate <=> 3-[(1-Carboxyvinyl)oxy]benzoate. Chorismate <=> 3-[(1-Carboxyvinyl)oxy]benzoate + H2O (R10666, EC 4.2.1.151). Catalysed by chorismate dehydratase: WS0245.
3-[(1-Carboxyvinyl)oxy]benzoate <=> 6-Amino-6-deoxyfutalosine. S-Adenosyl-L-methionine + 3-[(1-Carboxyvinyl)oxy]benzoate + H2O <=> 6-Amino-6-deoxyfutalosine + L-Methionine + HCO3- (R10667, EC 2.5.1.120). Catalysed by aminodeoxyfutalosine synthase: WS2177.
6-Amino-6-deoxyfutalosine <=> Dehypoxanthine futalosine. 6-Amino-6-deoxyfutalosine + H2O <=> Dehypoxanthine futalosine + Adenine (R10668, EC 3.2.2.30). Catalysed by adenosylhomocysteine/aminodeoxyfutalosine nucleosidase: PFS (WS0528).
Dehypoxanthine futalosine <=> Cyclic dehypoxanthine futalosine. Dehypoxanthine futalosine + S-Adenosyl-L-methionine <=> Cyclic dehypoxanthine futalosine + 5'-Deoxyadenosine + L-Methionine (R08588, EC 1.21.98.1). Catalysed by cyclic dehypoxanthinyl futalosine synthase: WS0351.
Cyclic dehypoxanthine futalosine <=> 1,4-Dihydroxy-6-naphthoate. Cyclic dehypoxanthine futalosine <=> 1,4-Dihydroxy-6-naphthoate + Glycerone (R08589, EC 4.1.99.29). Catalysed by 5,8-dihydroxy-2-naphthoate synthase: WS1492.
6-Amino-6-deoxyfutalosine <=> Futalosine. 6-Amino-6-deoxyfutalosine + H2O <=> Futalosine + Ammonia (R10695, EC 3.5.4.40). Catalysed by aminodeoxyfutalosine deaminase: WS1477.
2-Oxoglutarate <=> Succinyl-CoA. 2 Reduced ferredoxin + Succinyl-CoA + CO2 + 2 H+ <=> 2 Oxidized ferredoxin + 2-Oxoglutarate + CoA (R01197, EC 1.2.7.11, 1.2.7.3). Catalysed by 2-oxoglutarate/2-oxoacid ferredoxin oxidoreductase subunit alpha: WS1068; 2-oxoglutarate/2-oxoacid ferredoxin oxidoreductase subunit beta: WS1069; 2-oxoglutarate ferredoxin oxidoreductase subunit delta: WS1067; 2-oxoglutarate ferredoxin oxidoreductase subunit gamma: WS1070.
L-Glutamate <=> 2-Oxoglutarate. 2 L-Glutamate + NADP+ <=> L-Glutamine + 2-Oxoglutarate + NADPH + H+ (R00114, EC 1.4.1.13). Catalysed by glutamate synthase (NADPH) large chain: WS1202; glutamate synthase (NADPH) small chain: gltD (WS1201).
L-Glutamate <=> L-Glutamyl 5-phosphate. ATP + L-Glutamate <=> ADP + L-Glutamyl 5-phosphate (R00239, EC 2.7.2.11). Catalysed by glutamate 5-kinase: PROB (WS0506).
L-Glutamate <=> N-Acetyl-L-glutamate. Acetyl-CoA + L-Glutamate <=> CoA + N-Acetyl-L-glutamate (R00259, EC 2.3.1.1). Catalysed by amino-acid N-acetyltransferase: WS2064; glutamate N-acetyltransferase / amino-acid N-acetyltransferase: ARGJ (WS0330).
N-Acetyl-L-glutamate <=> N-Acetyl-L-glutamate 5-phosphate. ATP + N-Acetyl-L-glutamate <=> ADP + N-Acetyl-L-glutamate 5-phosphate (R02649, EC 2.7.2.8). Catalysed by acetylglutamate kinase: ARGB (WS2140).
L-Glutamate + L-Aspartate 4-semialdehyde <=> 2-Oxoglutarate + L-2,4-Diaminobutanoate (R06977, EC 2.6.1.76). Catalysed by diaminobutyrate-2-oxoglutarate transaminase: WS0855.
Uroporphyrinogen I <=> Coproporphyrinogen I. Uroporphyrinogen I <=> Coproporphyrinogen I + 4 CO2 (R04972, EC 4.1.1.37). Catalysed by uroporphyrinogen decarboxylase: HEME.
3-Phospho-D-glycerate <=> 3-Phospho-D-glyceroyl phosphate. ATP + 3-Phospho-D-glycerate <=> ADP + 3-Phospho-D-glyceroyl phosphate (R01512, EC 2.7.2.3). Catalysed by phosphoglycerate kinase: PGK (WS1030).
3-Phospho-D-glycerate <=> 3-Phosphonooxypyruvate. 3-Phospho-D-glycerate + NAD+ <=> 3-Phosphonooxypyruvate + NADH + H+ (R01513, EC 1.1.1.95). Catalysed by D-3-phosphoglycerate dehydrogenase / 2-oxoglutarate reductase: SERA (WS1313).
L-Serine <=> Pyruvate. L-Serine <=> Pyruvate + Ammonia (R00220, EC 4.3.1.19). Catalysed by threonine dehydratase: ILVA (WS0132).
L-Serine <=> O-Phospho-L-serine. O-Phospho-L-serine + H2O <=> L-Serine + Orthophosphate (R00582, EC 3.1.3.3). Catalysed by phosphoserine phosphatase: SERB (WS2081).
L-Cystathionine <=> L-Homocysteine. L-Cystathionine + H2O <=> L-Homocysteine + Ammonia + Pyruvate (R01286, EC 4.4.1.13). Catalysed by cysteine-S-conjugate beta-lyase: PATB (WS0402).
L-Homocysteine <=> L-Methionine. 5-Methyltetrahydrofolate + L-Homocysteine <=> Tetrahydrofolate + L-Methionine (R00946, EC 2.1.1.13). Catalysed by 5-methyltetrahydrofolate--homocysteine methyltransferase: WS1234.
2-(2'-Methylthio)ethylmalic acid <=> 3-(2'-Methylthio)ethylmalic acid (R08620, EC 4.2.1.170). Catalysed by 3-isopropylmalate/(R)-2-methylmalate dehydratase large subunit: WS0559.
2-Oxo-5-methylthiopentanoic acid <=> Homomethionine. 2-Oxo-5-methylthiopentanoic acid + L-Amino acid <=> Homomethionine + 2-Oxo acid (R08622, EC 2.6.1.-). Catalysed by branched-chain amino acid aminotransferase: ILVE.
L-Homocysteine <=> L-Methionine. 5-Methyltetrahydropteroyltri-L-glutamate + L-Homocysteine <=> Tetrahydropteroyltri-L-glutamate + L-Methionine (R04405, EC 2.1.1.14). Catalysed by 5-methyltetrahydropteroyltriglutamate--homocysteine methyltransferase: metE (WS0269), metE (WS1831).
2-Phospho-D-glycerate <=> Phosphoenolpyruvate. 2-Phospho-D-glycerate <=> Phosphoenolpyruvate + H2O (R00658, EC 4.2.1.11). Catalysed by enolase 1/2/3: WS1494.
2-Phospho-D-glycerate <=> 3-Phospho-D-glycerate (R01518, EC 5.4.2.12). Catalysed by 2,3-bisphosphoglycerate-independent phosphoglycerate mutase: PGM (WS2039).
Ammonia <=> L-Glutamine. L-Glutamine + H2O <=> L-Glutamate + Ammonia (R00256, EC 3.5.1.2, 6.3.5.5). Catalysed by carbamoyl-phosphate synthase large subunit: CARB; carbamoyl-phosphate synthase small subunit: CARA; phosphoribosylformylglycinamidine synthase subunit PurQ / glutaminase: purQ (WS0605).
L-Proline <=> (S)-1-Pyrroline-5-carboxylate. L-Proline + NAD+ <=> (S)-1-Pyrroline-5-carboxylate + NADH + H+ (R01248, EC 1.5.1.2). Catalysed by pyrroline-5-carboxylate reductase: PROC (WS1975).
L-Proline <=> (S)-1-Pyrroline-5-carboxylate. L-Proline + NADP+ <=> (S)-1-Pyrroline-5-carboxylate + NADPH + H+ (R01251, EC 1.5.1.2). Catalysed by pyrroline-5-carboxylate reductase: PROC.
CDP-diacylglycerol <=> Phosphatidylserine. CDP-diacylglycerol + L-Serine <=> CMP + Phosphatidylserine (R01800, EC 2.7.8.8). Catalysed by CDP-diacylglycerol---serine O-phosphatidyltransferase: PSSA (WS0623).
Phosphatidylserine <=> Phosphatidylethanolamine. Phosphatidylserine <=> Phosphatidylethanolamine + CO2 (R02055, EC 4.1.1.65). Catalysed by phosphatidylserine decarboxylase: WS0622, WS1275.
Phosphatidate <=> CDP-diacylglycerol. CTP + Phosphatidate <=> Diphosphate + CDP-diacylglycerol (R01799, EC 2.7.7.41). Catalysed by phosphatidate cytidylyltransferase: CDSA (WS0813).
Phosphatidate <=> 1-Acyl-sn-glycerol 3-phosphate. Phosphatidate + CoA <=> 1-Acyl-sn-glycerol 3-phosphate + Acyl-CoA (R02241, EC 2.3.1.51). Catalysed by 1-acyl-sn-glycerol-3-phosphate acyltransferase: PLSC (WS0603).
1,2-Diacyl-sn-glycerol <=> Phosphatidate. ATP + 1,2-Diacyl-sn-glycerol <=> ADP + Phosphatidate (R02240, EC 2.7.1.107). Catalysed by diacylglycerol kinase (ATP): DGKA (WS0642).
Phosphatidylcholine <=> (9Z,12Z,15Z)-Octadecatrienoic acid. Phosphatidylcholine + H2O <=> 1-Acyl-sn-glycero-3-phosphocholine + (9Z,12Z,15Z)-Octadecatrienoic acid (R07859, EC 3.1.1.4). Catalysed by phospholipase A1/A2: PLDA (WS0018).
Phosphatidylcholine <=> (9Z,12Z,15Z)-Octadecatrienoic acid. Phosphatidylcholine + H2O <=> 2-Acyl-sn-glycero-3-phosphocholine + (9Z,12Z,15Z)-Octadecatrienoic acid (R07860, EC 3.1.1.32). Catalysed by phospholipase A1/A2: PLDA.
ADP <=> ATP. ATP + NDP <=> ADP + Nucleoside triphosphate (R00331, EC 2.7.4.6). Catalysed by nucleoside-diphosphate kinase: WS1991.
L-Glutamate 5-semialdehyde <=> L-Glutamyl 5-phosphate. L-Glutamate 5-semialdehyde + Orthophosphate + NADP+ <=> L-Glutamyl 5-phosphate + NADPH + H+ (R03313, EC 1.2.1.41). Catalysed by glutamate-5-semialdehyde dehydrogenase: proA (WS1300).
N-Acetyl-L-glutamate 5-semialdehyde <=> N-Acetyl-L-glutamate 5-phosphate. N-Acetyl-L-glutamate 5-semialdehyde + Orthophosphate + NADP+ <=> N-Acetyl-L-glutamate 5-phosphate + NADPH + H+ (R03443, EC 1.2.1.38). Catalysed by N-acetyl-gamma-glutamyl-phosphate reductase: ARGC (WS2086).
S-Adenosylmethioninamine + Putrescine <=> Spermidine. S-Adenosylmethioninamine + Putrescine <=> 5'-Methylthioadenosine + Spermidine (R01920, EC 2.5.1.16). Catalysed by spermidine synthase: WS2148.
sn-Glycerol 3-phosphate <=> Glycerone phosphate. sn-Glycerol 3-phosphate + NAD+ <=> Glycerone phosphate + NADH + H+ (R00842, EC 1.1.1.94). Catalysed by glycerol-3-phosphate dehydrogenase (NAD(P)+): WS2004.
sn-Glycerol 3-phosphate <=> Glycerone phosphate. sn-Glycerol 3-phosphate + NADP+ <=> Glycerone phosphate + NADPH + H+ (R00844, EC 1.1.1.94). Catalysed by glycerol-3-phosphate dehydrogenase (NAD(P)+): WS2004.
sn-Glycerol 3-phosphate <=> 1-Acyl-sn-glycerol 3-phosphate. Acyl phosphate + sn-Glycerol 3-phosphate <=> 1-Acyl-sn-glycerol 3-phosphate + Orthophosphate (R12241, EC 2.3.1.275). Catalysed by acyl phosphate:glycerol-3-phosphate acyltransferase: WS0004.
D-Ribulose 5-phosphate <=> D-Xylulose 5-phosphate (R01529, EC 5.1.3.1). Catalysed by ribulose-phosphate 3-epimerase: REP (WS0219).
2-Polyprenyl-6-methoxy-1,4-benzoquinone <=> 2-Polyprenyl-3-methyl-6-methoxy-1,4-benzoquinone. 2-Polyprenyl-6-methoxy-1,4-benzoquinone + S-Adenosyl-L-methionine <=> 2-Polyprenyl-3-methyl-6-methoxy-1,4-benzoquinone + S-Adenosyl-L-homocysteine (R08774). Catalysed by demethylmenaquinone methyltransferase / 2-methoxy-6-polyprenyl-1,4-benzoquinol methylase: UBIE.
D-Fructose 6-phosphate <=> D-Fructose 1,6-bisphosphate. ATP + D-Fructose 6-phosphate <=> ADP + D-Fructose 1,6-bisphosphate (R00756, EC 2.7.1.11). Catalysed by 6-phosphofructokinase 1: ftsI (WS1028).
D-Fructose 1,6-bisphosphate <=> Glycerone phosphate + D-Glyceraldehyde 3-phosphate (R01068, EC 4.1.2.13). Catalysed by fructose-bisphosphate aldolase, class II: WS1280.
D-Glyceraldehyde 3-phosphate <=> Glycerone phosphate (R01015, EC 5.3.1.1). Catalysed by triosephosphate isomerase (TIM): TPIA (WS0424).
D-Glyceraldehyde 3-phosphate <=> 3-Phospho-D-glyceroyl phosphate. D-Glyceraldehyde 3-phosphate + Orthophosphate + NAD+ <=> 3-Phospho-D-glyceroyl phosphate + NADH + H+ (R01061, EC 1.2.1.12). Catalysed by glyceraldehyde 3-phosphate dehydrogenase (phosphorylating): GAPA (WS0345), GAP_2 (WS1026).
D-Glyceraldehyde 3-phosphate + D-Fructose 6-phosphate <=> D-Erythrose 4-phosphate + D-Xylulose 5-phosphate. D-Fructose 6-phosphate + D-Glyceraldehyde 3-phosphate <=> D-Erythrose 4-phosphate + D-Xylulose 5-phosphate (R01067, EC 2.2.1.1). Catalysed by transketolase: WS0561.
D-Glyceraldehyde 3-phosphate + Sedoheptulose 7-phosphate <=> D-Xylulose 5-phosphate + D-Ribose 5-phosphate. Sedoheptulose 7-phosphate + D-Glyceraldehyde 3-phosphate <=> D-Ribose 5-phosphate + D-Xylulose 5-phosphate (R01641, EC 2.2.1.1). Catalysed by transketolase: WS0561.
D-Ribose 5-phosphate <=> 5-Phospho-alpha-D-ribose 1-diphosphate. ATP + D-Ribose 5-phosphate <=> AMP + 5-Phospho-alpha-D-ribose 1-diphosphate (R01049, EC 2.7.6.1). Catalysed by ribose-phosphate pyrophosphokinase: PRSA (WS1635).
D-Ribose 5-phosphate <=> D-Ribulose 5-phosphate (R01056, EC 5.3.1.6). Catalysed by ribose 5-phosphate isomerase B: lacA (WS1348).
D-Glyceraldehyde 3-phosphate + Sedoheptulose 7-phosphate <=> D-Erythrose 4-phosphate + D-Fructose 6-phosphate. Sedoheptulose 7-phosphate + D-Glyceraldehyde 3-phosphate <=> D-Erythrose 4-phosphate + D-Fructose 6-phosphate (R08575, EC 2.2.1.2). Catalysed by transaldolase: WS2080.
D-Fructose 6-phosphate <=> D-Fructose 1,6-bisphosphate. D-Fructose 1,6-bisphosphate + H2O <=> D-Fructose 6-phosphate + Orthophosphate (R00762, EC 3.1.3.11). Catalysed by fructose-1,6-bisphosphatase I: FBP (WS0218).
L-2-Aminoadipate <=> 2-Oxoadipate. L-2-Aminoadipate + 2-Oxoglutarate <=> 2-Oxoadipate + L-Glutamate (R01939, EC 2.6.1.39). Catalysed by 2-aminoadipate transaminase: aspB.
Indole <=> L-Tryptophan. L-Serine + Indole <=> L-Tryptophan + H2O (R00674, EC 4.2.1.20). Catalysed by tryptophan synthase alpha chain: TRPA; tryptophan synthase beta chain: trpB, WS1351.
Urea <=> Urea-1-carboxylate. ATP + Urea + HCO3- <=> ADP + Orthophosphate + Urea-1-carboxylate (R00774, EC 6.3.4.6). Catalysed by urea/guanidine carboxylase: UAHA (WS1115).
Urea-1-carboxylate <=> CO2. Urea-1-carboxylate + H2O <=> 2 CO2 + 2 Ammonia (R00005, EC 3.5.1.54). Catalysed by allophanate hydrolase: gatA (WS1118).
L-Arginine <=> Agmatine. L-Arginine <=> Agmatine + CO2 (R00566, EC 4.1.1.19). Catalysed by arginine decarboxylase: WS0554.
Agmatine <=> N-Carbamoylputrescine. Agmatine + H2O <=> N-Carbamoylputrescine + Ammonia (R01416, EC 3.5.3.12). Catalysed by agmatine deiminase: WS1598.
Agmatine <=> N1-[(S)-3-amino-3-carboxypropyl]agmatine. N1-[(S)-3-amino-3-carboxypropyl]agmatine + NADP+ + H2O <=> Agmatine + L-Aspartate 4-semialdehyde + NADPH + H+ (R13291, EC 1.5.1.55). Catalysed by carboxyaminopropylagmatine dehydrogenase: WS0167.
N1-[(S)-3-amino-3-carboxypropyl]agmatine <=> N1-(3-Aminopropyl)agmatine. N1-[(S)-3-amino-3-carboxypropyl]agmatine <=> N1-(3-Aminopropyl)agmatine + CO2 (R13284, EC 4.1.1.127). Catalysed by carboxyaminopropylagmatine decarboxylase: WS0166.
Prephenate <=> 3-(4-Hydroxyphenyl)pyruvate. Prephenate + NAD+ <=> 3-(4-Hydroxyphenyl)pyruvate + CO2 + NADH + H+ (R01728, EC 1.3.1.12). Catalysed by prephenate dehydrogenase: tyrA (WS0348).
Isocitrate <=> Oxalosuccinate. Isocitrate + NADP+ <=> Oxalosuccinate + NADPH + H+ (R01899, EC 1.1.1.42). Catalysed by isocitrate dehydrogenase: WS1454.
Oxalosuccinate <=> 2-Oxoglutarate. Oxalosuccinate <=> 2-Oxoglutarate + CO2 (R00268, EC 1.1.1.42). Catalysed by isocitrate dehydrogenase: WS1454.
(S)-Malate <=> Oxaloacetate. (S)-Malate + Quinone <=> Oxaloacetate + Hydroquinone (R00361, EC 1.1.5.4). Catalysed by malate dehydrogenase (quinone): WS0776.
(S)-Malate <=> Fumarate. (S)-Malate <=> Fumarate + H2O (R01082, EC 4.2.1.2). Catalysed by fumarate hydratase subunit alpha: FUMB_ALPHA (WS1766); fumarate hydratase subunit beta: FUMB_BETA (WS1767).
D-Glucose 1-phosphate <=> alpha-D-Glucose 6-phosphate (R00959, EC 5.4.2.2). Catalysed by phosphomannomutase / phosphoglucomutase: WS2001.
alpha-D-Glucose 6-phosphate <=> beta-D-Glucose 6-phosphate (R02739, EC 5.3.1.9). Catalysed by glucose-6-phosphate isomerase: WS1027.
alpha-D-Glucose 6-phosphate <=> beta-D-Fructose 6-phosphate (R02740, EC 5.3.1.9). Catalysed by glucose-6-phosphate isomerase: WS1027.
alpha-D-Glucose 6-phosphate <=> D-Fructose 6-phosphate (R13199, EC 5.3.1.9). Catalysed by glucose-6-phosphate isomerase: WS1027.
D-Glucose 1-phosphate <=> D-Glucose 6-phosphate (R08639, EC 5.4.2.2). Catalysed by phosphomannomutase / phosphoglucomutase: WS2001.
D-Glucose 6-phosphate <=> D-Fructose 6-phosphate (R00771, EC 5.3.1.9). Catalysed by glucose-6-phosphate isomerase: WS1027.
1D-myo-Inositol 3-phosphate <=> myo-Inositol. 1D-myo-Inositol 3-phosphate + H2O <=> myo-Inositol + Orthophosphate (R01187, EC 3.1.3.25). Catalysed by myo-inositol-1(or 4)-monophosphatase: WS0158.
L-Homoserine <=> O-Succinyl-L-homoserine. Succinyl-CoA + L-Homoserine <=> CoA + O-Succinyl-L-homoserine (R01777, EC 2.3.1.46). Catalysed by homoserine O-acetyltransferase/O-succinyltransferase: pyrB (WS1893).
Succinate <=> Succinyl-CoA. ATP + Succinate + CoA <=> ADP + Orthophosphate + Succinyl-CoA (R00405, EC 6.2.1.5). Catalysed by succinyl-CoA synthetase alpha subunit: SUCD (WS1066); succinyl-CoA synthetase beta subunit: SUCC (WS1065).
Succinate <=> Fumarate. Quinone + Succinate <=> Hydroquinone + Fumarate (R02164, EC 1.3.5.1). Catalysed by succinate dehydrogenase flavoprotein subunit: FRDA (WS0831); succinate dehydrogenase iron-sulfur subunit: SDHB (WS1921); succinate dehydrogenase cytochrome b subunit: sdhC (WS1922); succinate dehydrogenase iron-sulfur subunit: FRDB (WS0830); succinate dehydrogenase subunit C: FRDC2 (WS0829), FRDC (WS0832).
L-Threonine <=> 2-Oxobutanoate. L-Threonine <=> 2-Oxobutanoate + Ammonia (R00996, EC 4.3.1.19). Catalysed by threonine dehydratase: ILVA.
Fe-coproporphyrin III <=> Coproporphyrin III. Fe-coproporphyrin III + 2 H+ <=> Coproporphyrin III + Fe2+ (R11329, EC 4.99.1.9). Catalysed by protoporphyrin/coproporphyrin ferrochelatase: WS2157.
Aminofructose 6-phosphate <=> Iminoerythrose 4-phosphate. Aminofructose 6-phosphate + D-Ribose 5-phosphate <=> Iminoerythrose 4-phosphate + Sedoheptulose 7-phosphate (R06590, EC 2.2.1.1). Catalysed by transketolase: WS0561.
AMP <=> ADP. ATP + AMP <=> 2 ADP (R00127, EC 2.7.4.3). Catalysed by adenylate kinase: WS1782.
IMP <=> 1-(5'-Phosphoribosyl)-5-formamido-4-imidazolecarboxamide. IMP + H2O <=> 1-(5'-Phosphoribosyl)-5-formamido-4-imidazolecarboxamide (R01127, EC 3.5.4.10). Catalysed by phosphoribosylaminoimidazolecarboxamide formyltransferase / IMP cyclohydrolase: PURH (WS1885).
IMP <=> Xanthosine 5'-phosphate. IMP + NAD+ + H2O <=> Xanthosine 5'-phosphate + NADH + H+ (R01130, EC 1.1.1.205). Catalysed by IMP dehydrogenase: GUAB (WS1895).
Xanthosine 5'-phosphate <=> Xanthine. Xanthosine 5'-phosphate + Diphosphate <=> Xanthine + 5-Phospho-alpha-D-ribose 1-diphosphate (R02142, EC 2.4.2.22). Catalysed by xanthine phosphoribosyltransferase: WS2175.
Xanthosine 5'-phosphate <=> Xanthosine. Xanthosine 5'-phosphate + H2O <=> Xanthosine + Orthophosphate (R02719, EC 3.1.3.5). Catalysed by 5'/3'-nucleotidase: SURE (WS1678).
Xanthosine <=> Xanthine. Xanthosine + Orthophosphate <=> Xanthine + alpha-D-Ribose 1-phosphate (R02297, EC 2.4.2.1). Catalysed by purine/pyrimidine-nucleoside phosphorylase: WS0164.
L-Asparagine <=> L-Aspartate. L-Asparagine + H2O <=> L-Aspartate + Ammonia (R00485, EC 3.5.1.1). Catalysed by L-asparaginase: ansB (WS0660), WS0724.
Sulfate <=> Adenylyl sulfate. ATP + Sulfate <=> Diphosphate + Adenylyl sulfate (R00529, EC 2.7.7.4). Catalysed by sulfate adenylyltransferase subunit 1: WS1008; sulfate adenylyltransferase subunit 2: WS1009; sulfate adenylyltransferase: WS1938.
L-Asparagine <=> L-Aspartate. ATP + L-Aspartate + L-Glutamine + H2O <=> AMP + Diphosphate + L-Asparagine + L-Glutamate (R00578, EC 6.3.5.4). Catalysed by asparagine synthase (glutamine-hydrolysing): WBPS (WS0042), glmS (WS0046), WBFR (WS2185), PAB1605 (WS2192).
5-Phosphoribosylamine <=> 5-Phospho-alpha-D-ribose 1-diphosphate. 5-Phosphoribosylamine + Diphosphate + L-Glutamate <=> L-Glutamine + 5-Phospho-alpha-D-ribose 1-diphosphate + H2O (R01072, EC 2.4.2.14). Catalysed by amidophosphoribosyltransferase: PURF (WS0456).
L-Leucine <=> 4-Methyl-2-oxopentanoate. L-Leucine + 2-Oxoglutarate <=> 4-Methyl-2-oxopentanoate + L-Glutamate (R01090, EC 2.6.1.42). Catalysed by branched-chain amino acid aminotransferase: ILVE.
Apo-[acyl-carrier protein] <=> Acyl-carrier protein. CoA + Apo-[acyl-carrier protein] <=> Adenosine 3',5'-bisphosphate + Acyl-carrier protein (R01625, EC 2.7.8.7). Catalysed by holo-[acyl-carrier protein] synthase: ACPS (WS1971).
N-Acetylornithine <=> N-Acetyl-L-glutamate 5-semialdehyde. N-Acetylornithine + 2-Oxoglutarate <=> N-Acetyl-L-glutamate 5-semialdehyde + L-Glutamate (R02283, EC 2.6.1.11). Catalysed by acetylornithine/N-succinyldiaminopimelate aminotransferase: argD (WS0302).
5-Phosphoribosylamine <=> 5'-Phosphoribosylglycinamide. ATP + 5-Phosphoribosylamine + Glycine <=> ADP + Orthophosphate + 5'-Phosphoribosylglycinamide (R04144, EC 6.3.4.13). Catalysed by phosphoribosylamine---glycine ligase: PURD (WS0894).
5'-Phosphoribosylglycinamide <=> 5'-Phosphoribosyl-N-formylglycinamide. 10-Formyltetrahydrofolate + 5'-Phosphoribosylglycinamide <=> Tetrahydrofolate + 5'-Phosphoribosyl-N-formylglycinamide (R04325, EC 2.1.2.2). Catalysed by phosphoribosylglycinamide formyltransferase 1: PURN (WS1050).
5'-Phosphoribosyl-N-formylglycinamide <=> 2-(Formamido)-N1-(5'-phosphoribosyl)acetamidine. ATP + 5'-Phosphoribosyl-N-formylglycinamide + L-Glutamine + H2O <=> ADP + Orthophosphate + 2-(Formamido)-N1-(5'-phosphoribosyl)acetamidine + L-Glutamate (R04463, EC 6.3.5.3). Catalysed by phosphoribosylformylglycinamidine synthase subunit PurS: WS0606; phosphoribosylformylglycinamidine synthase subunit PurQ / glutaminase: purQ; phosphoribosylformylglycinamidine synthase subunit PurL: purL (WS0827).
2-(Formamido)-N1-(5'-phosphoribosyl)acetamidine <=> Aminoimidazole ribotide. ATP + 2-(Formamido)-N1-(5'-phosphoribosyl)acetamidine <=> ADP + Orthophosphate + Aminoimidazole ribotide (R04208, EC 6.3.3.1). Catalysed by phosphoribosylformylglycinamidine cyclo-ligase: PURM (WS2165).
5-Carboxyamino-1-(5-phospho-D-ribosyl)imidazole <=> 1-(5-Phospho-D-ribosyl)-5-amino-4-imidazolecarboxylate (R07405, EC 5.4.99.18). Catalysed by 5-(carboxyamino)imidazole ribonucleotide mutase: PURE (WS2121).
1-(5-Phospho-D-ribosyl)-5-amino-4-imidazolecarboxylate <=> 1-(5'-Phosphoribosyl)-5-amino-4-(N-succinocarboxamide)-imidazole. ATP + 1-(5-Phospho-D-ribosyl)-5-amino-4-imidazolecarboxylate + L-Aspartate <=> ADP + Orthophosphate + 1-(5'-Phosphoribosyl)-5-amino-4-(N-succinocarboxamide)-imidazole (R04591, EC 6.3.2.6). Catalysed by phosphoribosylaminoimidazole-succinocarboxamide synthase: PURC (WS0607).
1-(5'-Phosphoribosyl)-5-amino-4-(N-succinocarboxamide)-imidazole <=> 1-(5'-Phosphoribosyl)-5-amino-4-imidazolecarboxamide. 1-(5'-Phosphoribosyl)-5-amino-4-(N-succinocarboxamide)-imidazole <=> Fumarate + 1-(5'-Phosphoribosyl)-5-amino-4-imidazolecarboxamide (R04559, EC 4.3.2.2). Catalysed by adenylosuccinate lyase: PURB (WS0416).
1-(5'-Phosphoribosyl)-5-amino-4-imidazolecarboxamide <=> 1-(5'-Phosphoribosyl)-5-formamido-4-imidazolecarboxamide. 10-Formyltetrahydrofolate + 1-(5'-Phosphoribosyl)-5-amino-4-imidazolecarboxamide <=> Tetrahydrofolate + 1-(5'-Phosphoribosyl)-5-formamido-4-imidazolecarboxamide (R04560, EC 2.1.2.3). Catalysed by phosphoribosylaminoimidazolecarboxamide formyltransferase / IMP cyclohydrolase: PURH.
5'-Phosphoribosylglycinamide <=> 5'-Phosphoribosyl-N-formylglycinamide. Formate + ATP + 5'-Phosphoribosylglycinamide <=> ADP + Orthophosphate + 5'-Phosphoribosyl-N-formylglycinamide (R06974, EC 6.3.1.21). Catalysed by phosphoribosylglycinamide formyltransferase 2: PUR (WS1646).
2-Octaprenyl-6-methoxy-1,4-benzoquinone <=> 2-Octaprenyl-3-methyl-6-methoxy-1,4-benzoquinone. 2-Octaprenyl-6-methoxy-1,4-benzoquinone + S-Adenosyl-L-methionine <=> 2-Octaprenyl-3-methyl-6-methoxy-1,4-benzoquinone + S-Adenosyl-L-homocysteine (R04990). Catalysed by demethylmenaquinone methyltransferase / 2-methoxy-6-polyprenyl-1,4-benzoquinol methylase: UBIE.
UDP-glucose <=> D-Glucose 1-phosphate. UTP + D-Glucose 1-phosphate <=> Diphosphate + UDP-glucose (R00289, EC 2.7.7.9). Catalysed by UTP--glucose-1-phosphate uridylyltransferase: GALU (WS0340).

Other genes on the map
PLSX (WS1989): FATTY ACID/PHOSPHOLIPID SYNTHESIS PROTEIN [K03621; EC 2.3.1.274]
WS1675: HYDROLASE-Predicted amidohydrolase [K12251; EC 3.5.1.53]

This pathway is Biosynthesis of secondary metabolites - Wolinella succinogenes.
KEGG pathway wsu01110

Modules complete in this genome
Valine/isoleucine biosynthesis, pyruvate => valine / 2-oxobutanoate => isoleucine (M00019)
Cysteine biosynthesis, serine => cysteine (M00021)
Shikimate pathway, phosphoenolpyruvate + erythrose-4P => chorismate (M00022)
Tryptophan biosynthesis, chorismate => tryptophan (M00023)
Histidine biosynthesis, PRPP => histidine (M00026)
Threonine biosynthesis, aspartate => homoserine => threonine (M00018)
Heme biosynthesis, plants and bacteria, glutamate => heme (M00121)
Leucine biosynthesis, 2-oxoisovalerate => 2-oxoisocaproate (M00432)
Siroheme biosynthesis, glutamyl-tRNA => siroheme (M00846)

Related pathways
Glycolysis / Gluconeogenesis; Citrate cycle (TCA cycle); Pentose phosphate pathway; Ascorbate and aldarate metabolism; Mycolic acid biosynthesis; Ubiquinone and other terpenoid-quinone biosynthesis; Arginine biosynthesis; Purine metabolism; Alanine, aspartate and glutamate metabolism; Glycine, serine and threonine metabolism; Monobactam biosynthesis; Cysteine and methionine metabolism; Valine, leucine and isoleucine degradation; Valine, leucine and isoleucine biosynthesis; Lysine biosynthesis; Carbapenem biosynthesis; Histidine metabolism; Phenylalanine, tyrosine and tryptophan biosynthesis; Novobiocin biosynthesis; Cyanoamino acid metabolism; Starch and sucrose metabolism; Streptomycin biosynthesis; Glycerolipid metabolism; Glycerophospholipid metabolism; alpha-Linolenic acid metabolism; Glyoxylate and dicarboxylate metabolism; Butanoate metabolism; Riboflavin metabolism; Pantothenate and CoA biosynthesis; Porphyrin metabolism; Terpenoid backbone biosynthesis; Biosynthesis of various plant secondary metabolites
